Cardiolipin Biosynthesis CL(12:0/i-18:0/24:0/24:0) (SMP0194620)

Organism: Homo sapiens
Category: Metabolite Pathway / Metabolic

Summary
Cardiolipin (CL) is an important component of the inner mitochondrial membrane where it constitutes about 20% of the total lipid composition. It is essential for the optimal function of numerous enzymes that are involved in mitochondrial energy metabolism (Wikipedia). Cardiolipin biosynthesis occurs mainly in the mitochondria, but there also exists an alternative synthesis route for CDP-diacylglycerol that takes place in the endoplasmic reticulum. This second route may supplement this pathway. All membrane-localized enzymes are coloured dark green in the image. First, dihydroxyacetone phosphate (or glycerone phosphate) from glycolysis is used by the cytosolic enzyme glycerol-3-phosphate dehydrogenase [NAD(+)] to synthesize sn-glycerol 3-phosphate. Second, the mitochondrial outer membrane enzyme glycerol-3-phosphate acyltransferase esterifies an acyl-group to the sn-1 position of sn-glycerol 3-phosphate to form 1-acyl-sn-glycerol 3-phosphate (lysophosphatidic acid or LPA). Third, the enzyme 1-acyl-sn-glycerol-3-phosphate acyltransferase converts LPA into phosphatidic acid (PA or 1,2-diacyl-sn-glycerol 3-phosphate) by esterifying an acyl-group to the sn-2 position of the glycerol backbone. PA is then transferred to the inner mitochondrial membrane to continue cardiolipin synthesis. Fourth, magnesium-dependent phosphatidate cytidylyltransferase catalyzes the conversion of PA into CDP-diacylglycerol. Fifth, CDP-diacylglycerol--glycerol-3-phosphate 3-phosphatidyltransferase synthesizes phosphatidylglycerophosphate (PGP). Sixth, phosphatidylglycerophosphatase and protein-tyrosine phosphatase dephosphorylates PGP to form phosphatidylglycerol (PG). Last, cardiolipin synthase catalyzes the synthesis of cardiolipin by transferring a phosphatidyl group from a second CDP-diacylglycerol to PG. It requires a divalent metal cation cofactor.

Reactions among these elements
1. Dihydroxyacetone phosphate + NADH => Glycerol 3-phosphate + NAD; catalyst: Glycerol-3-phosphate dehydrogenase [NAD(+)], cytoplasmic (GPD1)
2. Lauroyl-CoA + Glycerol 3-phosphate => Coenzyme A + LysoPA(12:0/0:0); catalyst: Glycerol-3-phosphate acyltransferase (GPAM), glycerol-3-phosphate acyltransferase

Proteins
Glycerol-3-phosphate dehydrogenase [NAD(+)], cytoplasmic (GPD1, P21695); 1-Acyl-sn-glycerol-3-phosphate acyltransferase epsilon (AGPAT5, Q9NUQ2); Phosphatidate cytidylyltransferase 2 (CDS2, O95674); CDP-diacylglycerol--glycerol-3-phosphate 3-phosphatidyltransferase, mitochondrial (PGS1, Q32NB8); Phosphatidylglycerophosphatase and protein-tyrosine phosphatase 1 (PTPMT1, Q8WUK0); Cardiolipin synthase (CRLS1, Q9UJA2); Glycerol-3-phosphate acyltransferase

Genes in the diagram
GPAM

Metabolites
CDP-DG(24:0/24:0); Coenzyme A; Cytidine monophosphate; Cytidine triphosphate; Dihydroxyacetone phosphate; Glycerol 3-phosphate; Hydrogen Ion; Isooctadecanoyl-CoA; Lauroyl-CoA; LysoPA(12:0/0:0); NAD; NADH; PG(16:0/16:0); Phosphate; Pyrophosphate; Water

References
PMID 16678169, PMID 21173190, PMID 22409430, PMID 18238778, PMID 16460752, PMID 24549054, PMID 7772607, PMID 14702039, PMID 17974005